AGORA2 Streptococcus mutans TCI 191: Butanoate metabolism
Organism: Streptococcus mutans TCI 191
5 reactions and 9 genes.

1. acetolactate decarboxylase, EC 4.1.1.5
   (S)-2-Acetolactate + H+ => (R)-Acetoin + CO2  (cytosol)
   Genes: WP_002264614.1 or K9I_RS0106220

2. acetoin dehydrogenase complex, EC 2.3.1.190
   (R)-Acetoin + CoA + NAD+ <=> Acetaldehyde + Acetyl-CoA + H+ + NADH  (cytosol)
   Genes: K9I_RS0100555 and K9I_RS0100550 and K9I_RS0100565 and K9I_RS0100560

3. R R butanediol dehydrogenase, EC 1.1.1.4
   R R 2 3 Butanediol + NAD+ <=> (R)-Acetoin + H+ + NADH  (cytosol)
   Genes: K9I_RS0105785

4. acyl-CoA dehydrogenase (butanoyl-CoA), EC 1.3.8.1
   crotonoyl-CoA(4-) + H+ + NADH <=> Butanoyl-CoA + NAD+  (cytosol)
   Genes: K9I_RS0104140

5. succinate-semialdehyde dehydrogenase (NAD), reversible, EC 1.2.1.16, 1.2.1.24
   H2O + NAD+ + Succinic semialdehyde <=> 2 H+ + NADH + Succinate  (cytosol)
   Genes: K9I_RS0109230